Cardiolipin Biosynthesis CL(i-14:0/a-15:0/a-21:0/22:0) (SMP0418098)

Organism: Mus musculus
Category: Metabolite Pathway / Metabolic

Summary:
Cardiolipin (CL) is an important component of the inner mitochondrial membrane where it constitutes about 20% of the total lipid composition. It is essential for the optimal function of numerous enzymes that are involved in mitochondrial energy metabolism (Wikipedia). Cardiolipin biosynthesis occurs mainly in the mitochondria, but there also exists an alternative synthesis route for CDP-diacylglycerol that takes place in the endoplasmic reticulum. This second route may supplement this pathway. All membrane-localized enzymes are coloured dark green in the image. First, dihydroxyacetone phosphate (or glycerone phosphate) from glycolysis is used by the cytosolic enzyme glycerol-3-phosphate dehydrogenase [NAD(+)] to synthesize sn-glycerol 3-phosphate. Second, the mitochondrial outer membrane enzyme glycerol-3-phosphate acyltransferase esterifies an acyl-group to the sn-1 position of sn-glycerol 3-phosphate to form 1-acyl-sn-glycerol 3-phosphate (lysophosphatidic acid or LPA). Third, the enzyme 1-acyl-sn-glycerol-3-phosphate acyltransferase converts LPA into phosphatidic acid (PA or 1,2-diacyl-sn-glycerol 3-phosphate) by esterifying an acyl-group to the sn-2 position of the glycerol backbone. PA is then transferred to the inner mitochondrial membrane to continue cardiolipin synthesis. Fourth, magnesium-dependent phosphatidate cytidylyltransferase catalyzes the conversion of PA into CDP-diacylglycerol. Fifth, CDP-diacylglycerol--glycerol-3-phosphate 3-phosphatidyltransferase synthesizes phosphatidylglycerophosphate (PGP). Sixth, phosphatidylglycerophosphatase and protein-tyrosine phosphatase dephosphorylates PGP to form phosphatidylglycerol (PG). Last, cardiolipin synthase catalyzes the synthesis of cardiolipin by transferring a phosphatidyl group from a second CDP-diacylglycerol to PG. It requires a divalent metal cation cofactor.

References:
PMID 3027100, PMID 3755721, PMID 3015943, PMID 1721057, PMID 16682971, PMID 16141072